Biosynthesis of secondary metabolites - Helicobacter pylori Rif2 (part 2 of 2)
KEGG pathway hei01110
Organism: Helicobacter pylori Rif2 (Prokaryotes > Bacteria > Campylobacterota > Helicobacter)
Derived from the reference map by orthology, which does not show that the pathway is active here.
Only part of this genome's gene assignments is listed here.

Further reactions
* trans,trans-Farnesyl diphosphate <=> all-trans-Octaprenyl diphosphate. trans,trans-Farnesyl diphosphate + 5 Isopentenyl diphosphate <=> all-trans-Octaprenyl diphosphate + 5 Diphosphate (R09248, EC 2.5.1.90). Catalysed by octaprenyl-diphosphate synthase: C730_01210.
* Acyl-carrier protein + Malonyl-CoA <=> Malonyl-[acyl-carrier protein]. Malonyl-CoA + Acyl-carrier protein <=> CoA + Malonyl-[acyl-carrier protein] (R01626, EC 2.3.1.39). Catalysed by [acyl-carrier-protein] S-malonyltransferase: C730_00440.
* Acetyl-CoA <=> Malonyl-CoA. ATP + Acetyl-CoA + HCO3- <=> ADP + Orthophosphate + Malonyl-CoA (R00742, EC 6.4.1.2). Catalysed by acetyl-CoA carboxylase, biotin carboxylase subunit: C730_01880; acetyl-CoA carboxylase carboxyl transferase subunit alpha: C730_02875; acetyl-CoA carboxylase carboxyl transferase subunit beta: C730_04895; acetyl-CoA carboxylase biotin carboxyl carrier protein: C730_01885.
* Acetate <=> Acetyl-CoA. ATP + Acetate + CoA <=> AMP + Diphosphate + Acetyl-CoA (R00235, EC 6.2.1.1). Catalysed by acetyl-CoA synthetase: C730_05405.
* Malonyl-CoA <=> Dodecanoyl-[acyl-carrier protein]. Malonyl-CoA + Acetyl-CoA <=> Dodecanoyl-[acyl-carrier protein] (R11671). Catalysed by 3-oxoacyl-[acyl-carrier protein] reductase: fabG (C730_02895); enoyl-[acyl-carrier protein] reductase I: C730_00970; [acyl-carrier-protein] S-malonyltransferase: C730_00440.
* L-Aspartate <=> Oxaloacetate. L-Aspartate + 2-Oxoglutarate <=> Oxaloacetate + L-Glutamate (R00355, EC 2.6.1.1). Catalysed by aspartate aminotransferase: C730_03480.
* Pyruvate <=> Phosphoenolpyruvate. ATP + Pyruvate + H2O <=> AMP + Phosphoenolpyruvate + Orthophosphate (R00199, EC 2.7.9.2). Catalysed by pyruvate, water dikinase: C730_00595.
* Pyruvate <=> Acetyl-CoA. 2 Reduced ferredoxin + Acetyl-CoA + CO2 + 2 H+ <=> 2 Oxidized ferredoxin + Pyruvate + CoA (R01196, EC 1.2.7.1, 1.2.7.11). Catalysed by pyruvate ferredoxin oxidoreductase alpha subunit: porA (C730_05725); pyruvate ferredoxin oxidoreductase beta subunit: C730_05730; pyruvate ferredoxin oxidoreductase delta subunit: porD (C730_05720); pyruvate ferredoxin oxidoreductase gamma subunit: C730_05715; 2-oxoglutarate/2-oxoacid ferredoxin oxidoreductase subunit alpha: oorA (C730_03045); 2-oxoglutarate/2-oxoacid ferredoxin oxidoreductase subunit beta: oorB (C730_03050).
* 4-Coumarate <=> 4-Hydroxystyrene. 4-Coumarate <=> 4-Hydroxystyrene + CO2 (R02952, EC 4.1.1.102). Catalysed by flavin prenyltransferase: C730_07645.
* L-Tyrosine <=> 3-(4-Hydroxyphenyl)pyruvate. L-Tyrosine + 2-Oxoglutarate <=> 3-(4-Hydroxyphenyl)pyruvate + L-Glutamate (R00734, EC 2.6.1.1). Catalysed by aspartate aminotransferase: C730_03480.
* Dimethylallyl diphosphate <=> tRNA containing 6-isopentenyladenosine. Dimethylallyl diphosphate + tRNA adenine <=> Diphosphate + tRNA containing 6-isopentenyladenosine (R01122, EC 2.5.1.75). Catalysed by tRNA dimethylallyltransferase: miaA (C730_07325).
* Dimethylallyl diphosphate <=> 1-Hydroxy-2-methyl-2-butenyl 4-diphosphate. Dimethylallyl diphosphate + 2 Oxidized ferredoxin + H2O <=> 1-Hydroxy-2-methyl-2-butenyl 4-diphosphate + 2 Reduced ferredoxin + 2 H+ (R08210, EC 1.17.7.4). Catalysed by 4-hydroxy-3-methylbut-2-en-1-yl diphosphate reductase: ispH.
* Chorismate <=> 3-[(1-Carboxyvinyl)oxy]benzoate. Chorismate <=> 3-[(1-Carboxyvinyl)oxy]benzoate + H2O (R10666, EC 4.2.1.151). Catalysed by chorismate dehydratase: C730_04005.
* 3-[(1-Carboxyvinyl)oxy]benzoate <=> 6-Amino-6-deoxyfutalosine. S-Adenosyl-L-methionine + 3-[(1-Carboxyvinyl)oxy]benzoate + H2O <=> 6-Amino-6-deoxyfutalosine + L-Methionine + HCO3- (R10667, EC 2.5.1.120). Catalysed by aminodeoxyfutalosine synthase: C730_03385.
* 6-Amino-6-deoxyfutalosine <=> Dehypoxanthine futalosine. 6-Amino-6-deoxyfutalosine + H2O <=> Dehypoxanthine futalosine + Adenine (R10668, EC 3.2.2.30). Catalysed by adenosylhomocysteine/aminodeoxyfutalosine nucleosidase: C730_00435.
* Dehypoxanthine futalosine <=> Cyclic dehypoxanthine futalosine. Dehypoxanthine futalosine + S-Adenosyl-L-methionine <=> Cyclic dehypoxanthine futalosine + 5'-Deoxyadenosine + L-Methionine (R08588, EC 1.21.98.1). Catalysed by cyclic dehypoxanthinyl futalosine synthase: C730_03395.
* Cyclic dehypoxanthine futalosine <=> 1,4-Dihydroxy-6-naphthoate. Cyclic dehypoxanthine futalosine <=> 1,4-Dihydroxy-6-naphthoate + Glycerone (R08589, EC 4.1.99.29). Catalysed by 5,8-dihydroxy-2-naphthoate synthase: C730_00760.
* 6-Amino-6-deoxyfutalosine <=> Futalosine. 6-Amino-6-deoxyfutalosine + H2O <=> Futalosine + Ammonia (R10695, EC 3.5.4.40). Catalysed by aminodeoxyfutalosine deaminase: C730_01350.
* 2-Oxoglutarate <=> Succinyl-CoA. 2 Reduced ferredoxin + Succinyl-CoA + CO2 + 2 H+ <=> 2 Oxidized ferredoxin + 2-Oxoglutarate + CoA (R01197, EC 1.2.7.11, 1.2.7.3). Catalysed by 2-oxoglutarate/2-oxoacid ferredoxin oxidoreductase subunit alpha: oorA; 2-oxoglutarate/2-oxoacid ferredoxin oxidoreductase subunit beta: oorB; 2-oxoglutarate ferredoxin oxidoreductase subunit delta: oorD (C730_03040); 2-oxoglutarate ferredoxin oxidoreductase subunit gamma: oorC (C730_03055).
* Uroporphyrinogen I <=> Coproporphyrinogen I. Uroporphyrinogen I <=> Coproporphyrinogen I + 4 CO2 (R04972, EC 4.1.1.37). Catalysed by uroporphyrinogen decarboxylase: hemE.
* Heme <=> Biliverdin-IX-delta. Heme + 3 Reduced acceptor + 3 Oxygen <=> Biliverdin-IX-delta + CO + Fe2+ + 3 Acceptor + 3 H2O (R11816, EC 1.14.99.58). Catalysed by heme oxygenase (biliverdin-IX-beta and delta-forming): C730_01610.
* 3-Phospho-D-glycerate <=> 3-Phospho-D-glyceroyl phosphate. ATP + 3-Phospho-D-glycerate <=> ADP + 3-Phospho-D-glyceroyl phosphate (R01512, EC 2.7.2.3). Catalysed by phosphoglycerate kinase: pgk (C730_06950).
* 3-Phospho-D-glycerate <=> 3-Phosphonooxypyruvate. 3-Phospho-D-glycerate + NAD+ <=> 3-Phosphonooxypyruvate + NADH + H+ (R01513, EC 1.1.1.95). Catalysed by D-3-phosphoglycerate dehydrogenase / 2-oxoglutarate reductase: C730_02015.
* L-Serine <=> Pyruvate. L-Serine <=> Pyruvate + Ammonia (R00220, EC 4.3.1.17). Catalysed by L-serine dehydratase: C730_00650.
* L-Serine <=> O-Phospho-L-serine. O-Phospho-L-serine + H2O <=> L-Serine + Orthophosphate (R00582, EC 3.1.3.3). Catalysed by phosphoserine phosphatase: C730_03375.
* L-Cystathionine <=> L-Homocysteine. L-Cystathionine + H2O <=> L-Homocysteine + Ammonia + Pyruvate (R01286, EC 4.4.1.13). Catalysed by cysteine-S-conjugate beta-lyase: C730_00520.
* 2-Oxo-5-methylthiopentanoic acid <=> Homomethionine. 2-Oxo-5-methylthiopentanoic acid + L-Amino acid <=> Homomethionine + 2-Oxo acid (R08622, EC 2.6.1.-). Catalysed by branched-chain amino acid aminotransferase: C730_07605.
* 2-Phospho-D-glycerate <=> Phosphoenolpyruvate. 2-Phospho-D-glycerate <=> Phosphoenolpyruvate + H2O (R00658, EC 4.2.1.11). Catalysed by enolase 1/2/3: eno (C730_00770).
* 2-Phospho-D-glycerate <=> 3-Phospho-D-glycerate (R01518, EC 5.4.2.12). Catalysed by 2,3-bisphosphoglycerate-independent phosphoglycerate mutase: C730_05010.
* Ammonia <=> L-Glutamine. L-Glutamine + H2O <=> L-Glutamate + Ammonia (R00256, EC 6.3.5.5). Catalysed by carbamoyl-phosphate synthase large subunit: carB; carbamoyl-phosphate synthase small subunit: C730_06395.
* L-Proline <=> (S)-1-Pyrroline-5-carboxylate. L-Proline + NAD+ <=> (S)-1-Pyrroline-5-carboxylate + NADH + H+ (R01248, EC 1.5.1.2). Catalysed by pyrroline-5-carboxylate reductase: C730_05980.
* L-Proline <=> (S)-1-Pyrroline-5-carboxylate. L-Proline + NADP+ <=> (S)-1-Pyrroline-5-carboxylate + NADPH + H+ (R01251, EC 1.5.1.2). Catalysed by pyrroline-5-carboxylate reductase: C730_05980.
* L-Proline <=> (S)-1-Pyrroline-5-carboxylate. L-Proline + Quinone <=> (S)-1-Pyrroline-5-carboxylate + Hydroquinone (R01253, EC 1.5.5.2). Catalysed by RHH-type transcriptional regulator, proline utilization regulon repressor / proline dehydrogenase / delta 1-pyrroline-5-carboxylate dehydrogenase: C730_00265.
* Phosphatidate <=> CDP-diacylglycerol. CDP-diacylglycerol + H2O <=> CMP + Phosphatidate (R01797, EC 3.6.1.26). Catalysed by CDP-diacylglycerol pyrophosphatase: C730_04470.
* CDP-diacylglycerol <=> Phosphatidylserine. CDP-diacylglycerol + L-Serine <=> CMP + Phosphatidylserine (R01800, EC 2.7.8.8). Catalysed by CDP-diacylglycerol---serine O-phosphatidyltransferase: C730_05535.
* Phosphatidylserine <=> Phosphatidylethanolamine. Phosphatidylserine <=> Phosphatidylethanolamine + CO2 (R02055, EC 4.1.1.65). Catalysed by phosphatidylserine decarboxylase: C730_07015.
* Phosphatidate <=> CDP-diacylglycerol. CTP + Phosphatidate <=> Diphosphate + CDP-diacylglycerol (R01799, EC 2.7.7.41). Catalysed by phosphatidate cytidylyltransferase: C730_01085.
* Phosphatidate <=> 1-Acyl-sn-glycerol 3-phosphate. Phosphatidate + CoA <=> 1-Acyl-sn-glycerol 3-phosphate + Acyl-CoA (R02241, EC 2.3.1.51). Catalysed by 1-acyl-sn-glycerol-3-phosphate acyltransferase: C730_06965.
* 1,2-Diacyl-sn-glycerol <=> Phosphatidate. ATP + 1,2-Diacyl-sn-glycerol <=> ADP + Phosphatidate (R02240, EC 2.7.1.107). Catalysed by diacylglycerol kinase (ATP): C730_03620.
* Phosphatidylcholine <=> (9Z,12Z,15Z)-Octadecatrienoic acid. Phosphatidylcholine + H2O <=> 1-Acyl-sn-glycero-3-phosphocholine + (9Z,12Z,15Z)-Octadecatrienoic acid (R07859, EC 3.1.1.4). Catalysed by phospholipase A1/A2: C730_02565.
* Phosphatidylcholine <=> (9Z,12Z,15Z)-Octadecatrienoic acid. Phosphatidylcholine + H2O <=> 2-Acyl-sn-glycero-3-phosphocholine + (9Z,12Z,15Z)-Octadecatrienoic acid (R07860, EC 3.1.1.32). Catalysed by phospholipase A1/A2: C730_02565.
* ADP <=> ATP. ATP + NDP <=> ADP + Nucleoside triphosphate (R00331, EC 2.7.4.6). Catalysed by nucleoside-diphosphate kinase: ndk (C730_00985).
* S-Adenosylmethioninamine + Putrescine <=> Spermidine. S-Adenosylmethioninamine + Putrescine <=> 5'-Methylthioadenosine + Spermidine (R01920, EC 2.5.1.16). Catalysed by spermidine synthase: speE (C730_04275).
* sn-Glycerol 3-phosphate <=> Glycerone phosphate. sn-Glycerol 3-phosphate + NAD+ <=> Glycerone phosphate + NADH + H+ (R00842, EC 1.1.1.94). Catalysed by glycerol-3-phosphate dehydrogenase (NAD(P)+): gpsA (C730_04950).
* sn-Glycerol 3-phosphate <=> Glycerone phosphate. sn-Glycerol 3-phosphate + NADP+ <=> Glycerone phosphate + NADPH + H+ (R00844, EC 1.1.1.94). Catalysed by glycerol-3-phosphate dehydrogenase (NAD(P)+): gpsA.
* sn-Glycerol 3-phosphate <=> 1-Acyl-sn-glycerol 3-phosphate. Acyl phosphate + sn-Glycerol 3-phosphate <=> 1-Acyl-sn-glycerol 3-phosphate + Orthophosphate (R12241, EC 2.3.1.275). Catalysed by acyl phosphate:glycerol-3-phosphate acyltransferase: C730_07820.
* D-Ribulose 5-phosphate <=> D-Xylulose 5-phosphate (R01529, EC 5.1.3.1). Catalysed by ribulose-phosphate 3-epimerase: C730_07165.
* 2-Polyprenyl-6-methoxy-1,4-benzoquinone <=> 2-Polyprenyl-3-methyl-6-methoxy-1,4-benzoquinone. 2-Polyprenyl-6-methoxy-1,4-benzoquinone + S-Adenosyl-L-methionine <=> 2-Polyprenyl-3-methyl-6-methoxy-1,4-benzoquinone + S-Adenosyl-L-homocysteine (R08774). Catalysed by demethylmenaquinone methyltransferase / 2-methoxy-6-polyprenyl-1,4-benzoquinol methylase: ubiE.
* D-Fructose 1,6-bisphosphate <=> Glycerone phosphate + D-Glyceraldehyde 3-phosphate (R01068, EC 4.1.2.13). Catalysed by fructose-bisphosphate aldolase, class II: C730_00875.
* D-Glyceraldehyde 3-phosphate <=> Glycerone phosphate (R01015, EC 5.3.1.1). Catalysed by triosephosphate isomerase (TIM): tpiA (C730_00965).
* D-Glyceraldehyde 3-phosphate <=> 3-Phospho-D-glyceroyl phosphate. D-Glyceraldehyde 3-phosphate + Orthophosphate + NAD+ <=> 3-Phospho-D-glyceroyl phosphate + NADH + H+ (R01061, EC 1.2.1.12). Catalysed by glyceraldehyde 3-phosphate dehydrogenase (phosphorylating): C730_04745, C730_06955.
* D-Glyceraldehyde 3-phosphate + D-Fructose 6-phosphate <=> D-Erythrose 4-phosphate + D-Xylulose 5-phosphate. D-Fructose 6-phosphate + D-Glyceraldehyde 3-phosphate <=> D-Erythrose 4-phosphate + D-Xylulose 5-phosphate (R01067, EC 2.2.1.1). Catalysed by transketolase: C730_05620.
* D-Glyceraldehyde 3-phosphate + Sedoheptulose 7-phosphate <=> D-Xylulose 5-phosphate + D-Ribose 5-phosphate. Sedoheptulose 7-phosphate + D-Glyceraldehyde 3-phosphate <=> D-Ribose 5-phosphate + D-Xylulose 5-phosphate (R01641, EC 2.2.1.1). Catalysed by transketolase: C730_05620.
* D-Ribose 5-phosphate <=> 5-Phospho-alpha-D-ribose 1-diphosphate. ATP + D-Ribose 5-phosphate <=> AMP + 5-Phospho-alpha-D-ribose 1-diphosphate (R01049, EC 2.7.6.1). Catalysed by ribose-phosphate pyrophosphokinase: C730_03825.
* D-Ribose 5-phosphate <=> D-Ribulose 5-phosphate (R01056, EC 5.3.1.6). Catalysed by ribose 5-phosphate isomerase B: C730_02965.
* D-Glyceraldehyde 3-phosphate + Sedoheptulose 7-phosphate <=> D-Erythrose 4-phosphate + D-Fructose 6-phosphate. Sedoheptulose 7-phosphate + D-Glyceraldehyde 3-phosphate <=> D-Erythrose 4-phosphate + D-Fructose 6-phosphate (R08575, EC 2.2.1.2). Catalysed by transaldolase: C730_07750.
* D-Fructose 6-phosphate <=> D-Fructose 1,6-bisphosphate. D-Fructose 1,6-bisphosphate + H2O <=> D-Fructose 6-phosphate + Orthophosphate (R00762, EC 3.1.3.11). Catalysed by fructose-1,6-bisphosphatase I: C730_07160.
* Indole <=> L-Tryptophan. L-Serine + Indole <=> L-Tryptophan + H2O (R00674, EC 4.2.1.20). Catalysed by tryptophan synthase alpha chain: trpA; tryptophan synthase beta chain: C730_06615.
* L-Arginine <=> Urea + L-Ornithine. L-Arginine + H2O <=> L-Ornithine + Urea (R00551, EC 3.5.3.1). Catalysed by arginase: C730_07240.
* L-Arginine <=> Agmatine. L-Arginine <=> Agmatine + CO2 (R00566, EC 4.1.1.19). Catalysed by arginine decarboxylase: C730_02150.
* Agmatine <=> N-Carbamoylputrescine. Agmatine + H2O <=> N-Carbamoylputrescine + Ammonia (R01416, EC 3.5.3.12). Catalysed by agmatine deiminase: C730_00225.
* Agmatine <=> N1-[(S)-3-amino-3-carboxypropyl]agmatine. N1-[(S)-3-amino-3-carboxypropyl]agmatine + NADP+ + H2O <=> Agmatine + L-Aspartate 4-semialdehyde + NADPH + H+ (R13291, EC 1.5.1.55). Catalysed by carboxyaminopropylagmatine dehydrogenase: C730_07810.
* N1-[(S)-3-amino-3-carboxypropyl]agmatine <=> N1-(3-Aminopropyl)agmatine. N1-[(S)-3-amino-3-carboxypropyl]agmatine <=> N1-(3-Aminopropyl)agmatine + CO2 (R13284, EC 4.1.1.127). Catalysed by carboxyaminopropylagmatine decarboxylase: C730_00095.
* Prephenate <=> 3-(4-Hydroxyphenyl)pyruvate. Prephenate + NAD+ <=> 3-(4-Hydroxyphenyl)pyruvate + CO2 + NADH + H+ (R01728, EC 1.3.1.12). Catalysed by prephenate dehydrogenase: C730_07135.
* Isocitrate <=> Oxalosuccinate. Isocitrate + NADP+ <=> Oxalosuccinate + NADPH + H+ (R01899, EC 1.1.1.42). Catalysed by isocitrate dehydrogenase: C730_00125.
* Oxalosuccinate <=> 2-Oxoglutarate. Oxalosuccinate <=> 2-Oxoglutarate + CO2 (R00268, EC 1.1.1.42). Catalysed by isocitrate dehydrogenase: C730_00125.
* (S)-Malate <=> Oxaloacetate. (S)-Malate + Quinone <=> Oxaloacetate + Hydroquinone (R00361, EC 1.1.5.4). Catalysed by malate dehydrogenase (quinone): C730_00420.
* (S)-Malate <=> Fumarate. (S)-Malate <=> Fumarate + H2O (R01082, EC 4.2.1.2). Catalysed by fumarate hydratase, class II: fumC (C730_06850).
* D-Glucose 1-phosphate <=> alpha-D-Glucose 6-phosphate (R00959, EC 5.4.2.2). Catalysed by phosphomannomutase / phosphoglucomutase: C730_06600.
* alpha-D-Glucose 6-phosphate <=> beta-D-Glucose 6-phosphate (R02739, EC 5.3.1.9). Catalysed by glucose-6-phosphate isomerase: pgi (C730_06020).
* beta-D-Glucose 6-phosphate <=> D-Glucono-1,5-lactone 6-phosphate. beta-D-Glucose 6-phosphate + NADP+ <=> D-Glucono-1,5-lactone 6-phosphate + NADPH + H+ (R02736, EC 1.1.1.363, 1.1.1.49). Catalysed by glucose-6-phosphate 1-dehydrogenase: C730_05680.
* D-Glucono-1,5-lactone 6-phosphate <=> 6-Phospho-D-gluconate. D-Glucono-1,5-lactone 6-phosphate + H2O <=> 6-Phospho-D-gluconate (R02035, EC 3.1.1.31). Catalysed by 6-phosphogluconolactonase: C730_05685.
* beta-D-Glucose 6-phosphate <=> D-Glucono-1,5-lactone 6-phosphate. beta-D-Glucose 6-phosphate + NAD+ <=> D-Glucono-1,5-lactone 6-phosphate + NADH + H+ (R10907, EC 1.1.1.363). Catalysed by glucose-6-phosphate 1-dehydrogenase: C730_05680.
* alpha-D-Glucose 6-phosphate <=> beta-D-Fructose 6-phosphate (R02740, EC 5.3.1.9). Catalysed by glucose-6-phosphate isomerase: pgi.
* alpha-D-Glucose 6-phosphate <=> D-Fructose 6-phosphate (R13199, EC 5.3.1.9). Catalysed by glucose-6-phosphate isomerase: pgi.
* D-Glucose 1-phosphate <=> D-Glucose 6-phosphate (R08639, EC 5.4.2.2). Catalysed by phosphomannomutase / phosphoglucomutase: C730_06600.
* D-Glucose 6-phosphate <=> D-Glucose. ATP + D-Glucose <=> ADP + D-Glucose 6-phosphate (R00299, EC 2.7.1.2). Catalysed by glucokinase: glk (C730_05690).
* D-Glucose 6-phosphate <=> D-Fructose 6-phosphate (R00771, EC 5.3.1.9). Catalysed by glucose-6-phosphate isomerase: pgi.
* Succinate <=> Fumarate. Quinone + Succinate <=> Hydroquinone + Fumarate (R02164, EC 1.3.5.1). Catalysed by succinate dehydrogenase flavoprotein subunit: C730_00955; succinate dehydrogenase iron-sulfur subunit: frdB (C730_00950); succinate dehydrogenase subunit C: C730_00960.
* Fe-coproporphyrin III <=> Coproporphyrin III. Fe-coproporphyrin III + 2 H+ <=> Coproporphyrin III + Fe2+ (R11329, EC 4.99.1.9). Catalysed by protoporphyrin/coproporphyrin ferrochelatase: hemH.
* Aminofructose 6-phosphate <=> Iminoerythrose 4-phosphate. Aminofructose 6-phosphate + D-Ribose 5-phosphate <=> Iminoerythrose 4-phosphate + Sedoheptulose 7-phosphate (R06590, EC 2.2.1.1). Catalysed by transketolase: C730_05620.
* AMP <=> ADP. ATP + AMP <=> 2 ADP (R00127, EC 2.7.4.3). Catalysed by adenylate kinase: adk (C730_03200).
* IMP <=> Xanthosine 5'-phosphate. IMP + NAD+ + H2O <=> Xanthosine 5'-phosphate + NADH + H+ (R01130, EC 1.1.1.205). Catalysed by IMP dehydrogenase: C730_04260.
* Xanthosine 5'-phosphate <=> Xanthine. Xanthosine 5'-phosphate + Diphosphate <=> Xanthine + 5-Phospho-alpha-D-ribose 1-diphosphate (R02142, EC 2.4.2.22). Catalysed by xanthine phosphoribosyltransferase: C730_03785.
* Xanthosine 5'-phosphate <=> Xanthosine. Xanthosine 5'-phosphate + H2O <=> Xanthosine + Orthophosphate (R02719, EC 3.1.3.5). Catalysed by 5'/3'-nucleotidase: surE (C730_04790).
* Xanthosine <=> Xanthine. Xanthosine + Orthophosphate <=> Xanthine + alpha-D-Ribose 1-phosphate (R02297, EC 2.4.2.1). Catalysed by purine-nucleoside phosphorylase: C730_06095.
* L-Asparagine <=> L-Aspartate. L-Asparagine + H2O <=> L-Aspartate + Ammonia (R00485, EC 3.5.1.1). Catalysed by L-asparaginase: C730_03730.
* Ethanol <=> Acetaldehyde. Ethanol + NADP+ <=> Acetaldehyde + NADPH + H+ (R00746, EC 1.1.1.2). Catalysed by alcohol dehydrogenase (NADP+): C730_05695.
* L-Leucine <=> 4-Methyl-2-oxopentanoate. L-Leucine + 2-Oxoglutarate <=> 4-Methyl-2-oxopentanoate + L-Glutamate (R01090, EC 2.6.1.42). Catalysed by branched-chain amino acid aminotransferase: C730_07605.
* beta-D-Glucose <=> beta-D-Glucose 6-phosphate. ATP + beta-D-Glucose <=> ADP + beta-D-Glucose 6-phosphate (R01600, EC 2.7.1.2). Catalysed by glucokinase: glk.
* Apo-[acyl-carrier protein] <=> Acyl-carrier protein. CoA + Apo-[acyl-carrier protein] <=> Adenosine 3',5'-bisphosphate + Acyl-carrier protein (R01625, EC 2.7.8.7). Catalysed by holo-[acyl-carrier protein] synthase: acpS (C730_04150).
* alpha-D-Glucose <=> alpha-D-Glucose 6-phosphate. ATP + alpha-D-Glucose <=> ADP + alpha-D-Glucose 6-phosphate (R01786, EC 2.7.1.2). Catalysed by glucokinase: glk.
* 5-Phosphoribosylamine <=> 5'-Phosphoribosylglycinamide. ATP + 5-Phosphoribosylamine + Glycine <=> ADP + Orthophosphate + 5'-Phosphoribosylglycinamide (R04144, EC 6.3.4.13). Catalysed by phosphoribosylamine---glycine ligase: C730_06305.
* 1-(5'-Phosphoribosyl)-5-amino-4-(N-succinocarboxamide)-imidazole <=> 1-(5'-Phosphoribosyl)-5-amino-4-imidazolecarboxamide. 1-(5'-Phosphoribosyl)-5-amino-4-(N-succinocarboxamide)-imidazole <=> Fumarate + 1-(5'-Phosphoribosyl)-5-amino-4-imidazolecarboxamide (R04559, EC 4.3.2.2). Catalysed by adenylosuccinate lyase: C730_05735.
* 2-Octaprenyl-6-methoxy-1,4-benzoquinone <=> 2-Octaprenyl-3-methyl-6-methoxy-1,4-benzoquinone. 2-Octaprenyl-6-methoxy-1,4-benzoquinone + S-Adenosyl-L-methionine <=> 2-Octaprenyl-3-methyl-6-methoxy-1,4-benzoquinone + S-Adenosyl-L-homocysteine (R04990). Catalysed by demethylmenaquinone methyltransferase / 2-methoxy-6-polyprenyl-1,4-benzoquinol methylase: ubiE.
* UDP-glucose <=> D-Glucose 1-phosphate. UTP + D-Glucose 1-phosphate <=> Diphosphate + UDP-glucose (R00289, EC 2.7.7.9). Catalysed by UTP--glucose-1-phosphate uridylyltransferase: C730_03345.

Other genes on the map
* C730_01000: phosphate acyltransferase [K03621; EC 2.3.1.274]
* C730_03905: beta-alanine synthetase-like protein [K12251; EC 3.5.1.53]

Modules complete in this genome
* Cysteine biosynthesis, serine => cysteine (M00021)
* Shikimate pathway, phosphoenolpyruvate + erythrose-4P => chorismate (M00022)
* Tryptophan biosynthesis, chorismate => tryptophan (M00023)
* Threonine biosynthesis, aspartate => homoserine => threonine (M00018)
* Heme biosynthesis, plants and bacteria, glutamate => heme (M00121)
